Valine, leucine and isoleucine degradation in an organism or community that the file does not name
Subsystem of Shewanella_SEED_model (Waschina/gapseqEval), a genome-scale metabolic model of an organism or community that the file does not name. It holds 22 reactions and 18 genes.
The model file names no subsystems; reactions are grouped by the subsystem or pathway that their identifiers have in BiGG, VMH, KEGG or MetaCyc, so a group may be only a fragment of its pathway.

1. (2S,3S)-3-hydroxy-2-methylbutanoyl-CoA:NAD+ oxidoreductase, EC 1.1.1.178, 1.1.1.35
   NAD + 2-methyl-3-hydroxy-butyryl-CoA <=> NADH + H+ + 2-Methylacetoacetyl-CoA  (cytosol_0)
   Genes: ((6666666.524381.peg.3024 or 6666666.524381.peg.20) and unknown gene) or (6666666.524381.peg.20 or 6666666.524381.peg.3024)

2. acetyl CoA propanoyl CoA 2 C acetyltransferase, EC 2.3.1.16, 2.3.1.9
   Acetyl-CoA + Propionyl-CoA <=> CoA + 2-Methylacetoacetyl-CoA  (cytosol_0)
   Genes: 6666666.524381.peg.1632 or (6666666.524381.peg.3025 or 6666666.524381.peg.19)

3. 2 methylpropanoyl CoA enzyme N6 dihydrolipoyllysine S 2 methylpropanoyltransferase, EC 2.3.1.168
   Dihydrolipoamide + Isobutyryl-CoA <=> CoA + S-(2-Methylpropionyl)-dihydrolipoamide  (cytosol_0)
   Genes: 6666666.524381.peg.2281

4. rxn07431, EC 1.2.4.4
   Lipoamide + 2-Methyl-1-hydroxypropyl-TPP <=> TPP + S-(2-Methylpropionyl)-dihydrolipoamide  (cytosol_0)
   Genes: 6666666.524381.peg.2279 and 6666666.524381.peg.2280

5. rxn07434, EC 1.2.4.4
   TPP + H+ + 3MOP <=> CO2 + 2-Methyl-1-hydroxybutyl-TPP  (cytosol_0)
   Genes: 6666666.524381.peg.2279 and 6666666.524381.peg.2280

6. rxn07435, EC 1.2.4.4
   Lipoamide + 2-Methyl-1-hydroxybutyl-TPP <=> TPP + S-(2-Methylbutanoyl)-dihydrolipoamide-E  (cytosol_0)
   Genes: 6666666.524381.peg.2280 and 6666666.524381.peg.2279

7. rxn07433, EC 1.2.4.4
   Lipoamide + 3-Methyl-1-hydroxybutyl-TPP <=> TPP + S-(3-Methylbutanoyl)-dihydrolipoamide-E  (cytosol_0)
   Genes: 6666666.524381.peg.2280 and 6666666.524381.peg.2279

8. rxn07430, EC 1.2.4.4
   TPP + H+ + 3-Methyl-2-oxobutanoate => CO2 + 2-Methyl-1-hydroxypropyl-TPP  (cytosol_0)
   Genes: 6666666.524381.peg.2280 and 6666666.524381.peg.2279

9. rxn07432, EC 1.2.4.4
   TPP + H+ + 4MOP <=> CO2 + 3-Methyl-1-hydroxybutyl-TPP  (cytosol_0)
   Genes: 6666666.524381.peg.2279 and 6666666.524381.peg.2280

10. 3 methylbutanoyl CoA enzyme N6 dihydrolipoyllysine S 3 methylbutanoyltransferase, EC 2.3.1.168
   Dihydrolipoamide + Isovaleryl-CoA <=> CoA + S-(3-Methylbutanoyl)-dihydrolipoamide-E  (cytosol_0)
   Genes: 6666666.524381.peg.2281

11. S 2 methylbutanoyl CoA enzyme N6 dihydrolipoyllysine S 2 methylbutanoyltransferase, EC 2.3.1.168
   Dihydrolipoamide + 2-Methylbutyryl-CoA <=> CoA + S-(2-Methylbutanoyl)-dihydrolipoamide-E  (cytosol_0)
   Genes: 6666666.524381.peg.2281

12. S 3 Hydroxy 3 methylglutaryl CoA hydro lyase trans 3 methylglutaconyl CoA forming, EC 4.2.1.18
   HMG-CoA <=> H2O + 3-Methylglutaconyl-CoA  (cytosol_0)
   Genes: 6666666.524381.peg.1845 or 6666666.524381.peg.1845

13. 3-Methylcrotonoyl-CoA:carbon-dioxide ligase (ADP-forming), EC 6.4.1.4
   ATP + H2CO3 + Dimethylacryloyl-CoA <=> ADP + Phosphate + H+ + 3-Methylglutaconyl-CoA  (cytosol_0)
   Genes: 6666666.524381.peg.1844 or (unknown gene and 6666666.524381.peg.1846)

14. L-Isoleucine:2-oxoglutarate aminotransferase, EC 2.6.1.42
   2-Oxoglutarate + L-Isoleucine <=> L-Glutamate + 3MOP  (cytosol_0)
   Genes: 6666666.524381.peg.327

15. L-Valine:2-oxoglutarate aminotransferase, EC 2.6.1.42, 2.6.1.6
   2-Oxoglutarate + L-Valine <=> L-Glutamate + 3-Methyl-2-oxobutanoate  (cytosol_0)
   Genes: 6666666.524381.peg.327

16. L-Leucine:2-oxoglutarate aminotransferase, EC 2.6.1.42, 2.6.1.6, 2.6.1.67
   2-Oxoglutarate + L-Leucine <=> L-Glutamate + 4MOP  (cytosol_0)
   Genes: 6666666.524381.peg.327

17. (S)-3-Hydroxyisobutyryl-CoA hydro-lyase, EC 4.2.1.17
   H2O + Methacrylyl-CoA <=> (S)-3-Hydroxyisobutyryl-CoA  (cytosol_0)
   Genes: 6666666.524381.peg.20 or 6666666.524381.peg.557 or 6666666.524381.peg.3024 or 6666666.524381.peg.3821

18. (S)-3-Hydroxyisobutyryl-CoA hydrolase, EC 3.1.2.4
   H2O + (S)-3-Hydroxyisobutyryl-CoA => CoA + H+ + 3-Hydroxyisobutyrate  (cytosol_0)
   Genes: 6666666.524381.peg.1636 or 6666666.524381.peg.1636

19. (2S,3S)-3-Hydroxy-2-methylbutanoyl-CoA hydro-liase, EC 4.2.1.17
   2-methyl-3-hydroxy-butyryl-CoA <=> H2O + Tiglyl-CoA  (cytosol_0)
   Genes: 6666666.524381.peg.3024 or 6666666.524381.peg.3821 or 6666666.524381.peg.20 or 6666666.524381.peg.557

20. 3-Methylbutanoyl-CoA:(acceptor) 2,3-oxidoreductase, EC 1.3.8.4, 1.3.99.10, 1.3.99.3
   FADH2 + Dimethylacryloyl-CoA => FAD + H+ + Isovaleryl-CoA  (cytosol_0)
   Genes: 6666666.524381.peg.1847

21. L-Alanine:3-oxopropanoate aminotransferase, EC 2.6.1.18
   L-Alanine + 3-Oxo-2-methylpropanoate <=> Pyruvate + L-3-Amino-isobutyrate  (cytosol_0)
   Genes: 6666666.524381.peg.3426

22. (2S)-alpha-Leucine 2,3-aminomutase, EC 5.4.3.7
   L-Leucine <=> L-beta-Leucine  (cytosol_0)
   Genes: 6666666.524381.peg.4591